One subsystem of E. coli iJR904 (bioasp/meneco-pp), a genome-scale metabolic model of an organism or community that the file does not name: 8 reactions.
The model file names no subsystems; reactions are grouped by the subsystem or pathway that their identifiers have in BiGG, VMH, KEGG or MetaCyc, so a group may be only a fragment of its pathway.

1. 2-dehydro-3-deoxy-phosphogluconate aldolase, EC 4.1.2.14, 4.1.2.55
   2-Dehydro-3-deoxy-D-gluconate 6-phosphate -> Pyruvate + Glyceraldehyde 3-phosphate  (cytosol)

2. Transaldolase, EC 2.2.1.2
   Glyceraldehyde 3-phosphate + Sedoheptulose 7-phosphate <-> D-Fructose 6-phosphate + D-Erythrose 4-phosphate  (cytosol)

3. Transketolase, EC 2.2.1.1
   D-Erythrose 4-phosphate + xu5p-D <-> D-Fructose 6-phosphate + Glyceraldehyde 3-phosphate  (cytosol)

4. Transketolase, EC 2.2.1.1
   Alpha-D-Ribose 5-phosphate + xu5p-D <-> Sedoheptulose 7-phosphate + Glyceraldehyde 3-phosphate  (cytosol)

5. 6-phosphogluconolactonase, EC 3.1.1.31
   6-phospho-D-glucono-1,5-lactone + H2O -> H+ + 6-Phospho-D-gluconate  (cytosol)

6. Phosphogluconate dehydrogenase, EC 1.1.1.351, 1.1.1.44
   6-Phospho-D-gluconate + Nicotinamide adenine dinucleotide phosphate -> CO2 + Nicotinamide adenine dinucleotide phosphate - reduced + ru5p-D  (cytosol)

7. Ribulose 5-phosphate 3-epimerase, EC 5.1.3.1
   ru5p-D <-> xu5p-D  (cytosol)

8. Ribose-5-phosphate isomerase, EC 5.3.1.6
   Alpha-D-Ribose 5-phosphate <-> ru5p-D  (cytosol)

Subsystem: Pentose phosphate pathway